Metabolic pathways - Cupriavidus necator H16 (part 7 of 10)
KEGG pathway reh01100
Organism: Cupriavidus necator H16 (Prokaryotes > Bacteria > Betaproteobacteria > Cupriavidus)
The steps and any description are KEGG's general ones. This genome's genes are matched to them by orthology.

[Further reactions]
* Hexadecanoic acid <=> Palmitoyl-CoA. ATP + Hexadecanoic acid + CoA <=> AMP + Palmitoyl-CoA + Diphosphate (R01280, EC 6.2.1.3). Catalysed by long-chain-fatty-acid---CoA ligase: h16_A0285 (H16_A0285), h16_A1295 (H16_A1295), h16_A2150 (H16_A2150), h16_A2947 (H16_A2947), fadD3 (H16_A3288), h16_A3351 (H16_A3351), h16_B0677 (H16_B0677), h16_B1373 (H16_B1373), fadD1 (PHG399).
* Ubiquinone + NADH + H+ => Ubiquinol + NAD+. Ubiquinone + NADH + H+ + 4 H+ <=> Ubiquinol + NAD+ + 4 H+ (R11945, EC 7.1.1.2). Catalysed by NADH-quinone oxidoreductase subunit A: nuoA (H16_A1050); NADH-quinone oxidoreductase subunit B: nuoB (H16_A1051); NADH-quinone oxidoreductase subunit C: nuoC (H16_A1052); NADH-quinone oxidoreductase subunit D: nuoD (H16_A1053); NADH-quinone oxidoreductase subunit E: nuoE (H16_A1054); NADH-quinone oxidoreductase subunit F: nuoF (H16_A1055); NADH-quinone oxidoreductase subunit G: nuoG (H16_A1056); NADH-quinone oxidoreductase subunit H: nuoH (H16_A1057); NADH-quinone oxidoreductase subunit I: nuoI (H16_A1058); NADH-quinone oxidoreductase subunit J: nuoJ (H16_A1059); NADH-quinone oxidoreductase subunit K: nuoK (H16_A1060); NADH-quinone oxidoreductase subunit L: nuoL (H16_A1061); NADH-quinone oxidoreductase subunit M: nuoM (H16_A1062); NADH-quinone oxidoreductase subunit N: nuoN (H16_A1063).
* D-Ribose 5-phosphate <=> 5-Phospho-alpha-D-ribose 1-diphosphate. ATP + D-Ribose 5-phosphate <=> AMP + 5-Phospho-alpha-D-ribose 1-diphosphate (R01049, EC 2.7.6.1). Catalysed by ribose-phosphate pyrophosphokinase: prsA (H16_A0372).
* Thiosulfate <=> Sulfate. Thiosulfate + 5 H2O + 8 Ferricytochrome c <=> 2 Sulfate + 8 Ferrocytochrome c + 10 H+ (R10151). Catalysed by L-cysteine S-thiosulfotransferase: soxA (H16_A3566); L-cysteine S-thiosulfotransferase: soxX (H16_A3565); S-sulfosulfanyl-L-cysteine sulfohydrolase: h16_A3563 (H16_A3563); sulfane dehydrogenase subunit SoxC: soxC (H16_A3572), h16_B2222 (H16_B2222); sulfur-oxidizing protein SoxY: soxY (H16_A3569), h16_B1045 (H16_B1045); sulfur-oxidizing protein SoxZ: soxZ (H16_A3568); S-disulfanyl-L-cysteine oxidoreductase SoxD: soxD (H16_A3571), h16_B2221 (H16_B2221).
* Anthranilate <=> Catechol. Anthranilate + Oxygen + NADH + H+ <=> Catechol + Ammonia + CO2 + NAD+ (R00823, EC 1.14.12.1). Catalysed by anthranilate 1,2-dioxygenase large subunit: h16_B0801 (H16_B0801); anthranilate 1,2-dioxygenase small subunit: h16_B0800 (H16_B0800).
* Anthranilate <=> Catechol. Anthranilate + Oxygen + NADPH + H+ <=> Catechol + Ammonia + CO2 + NADP+ (R00825, EC 1.14.12.1). Catalysed by anthranilate 1,2-dioxygenase large subunit: h16_B0801; anthranilate 1,2-dioxygenase small subunit: h16_B0800.
* Salicylate <=> 2,5-Dihydroxybenzoate. Salicylate + NADH + Oxygen + H+ <=> 2,5-Dihydroxybenzoate + NAD+ + H2O (R07709, EC 1.14.13.172). Catalysed by naphthalene 1,2-dioxygenase ferredoxin component: nagI; salicylate 5-hydroxylase large subunit: nagG (H16_A1633); salicylate 5-hydroxylase small subunit: nagH (H16_A1632).
* Salicylate <=> 2,5-Dihydroxybenzoate. Salicylate + NADPH + Oxygen + H+ <=> 2,5-Dihydroxybenzoate + NADP+ + H2O (R07710, EC 1.14.13.172). Catalysed by naphthalene 1,2-dioxygenase ferredoxin component: nagI; salicylate 5-hydroxylase large subunit: nagG; salicylate 5-hydroxylase small subunit: nagH.
* Hydrogen sulfide <=> Sulfur. Hydrogen sulfide + 2 Ferricytochrome c <=> Sulfur + 2 Ferrocytochrome c + 2 H+ (R09499, EC 1.8.2.3). Catalysed by sulfide dehydrogenase [flavocytochrome c] flavoprotein chain: hcaD (H16_A3575); cytochrome subunit of sulfide dehydrogenase: h16_A3576 (H16_A3576).
* 2-Oxoadipate <=> Glutaryl-CoA. 2-Oxoadipate + CoA + NAD+ <=> Glutaryl-CoA + CO2 + NADH + H+ (R01933, EC 1.2.1.-). Catalysed by dihydrolipoyl dehydrogenase: pdhL, odhL, h16_B1098; 2-oxoglutarate dehydrogenase E2 component (dihydrolipoamide succinyltransferase): odhB.
* Malonyl-[acyl-carrier protein] + Hexadecanoyl-[acp] <=> 3-Oxostearoyl-[acp]. Hexadecanoyl-[acp] + Malonyl-[acyl-carrier protein] <=> 3-Oxostearoyl-[acp] + Acyl-carrier protein + CO2 (R07762, EC 2.3.1.179, 2.3.1.41). Catalysed by 3-oxoacyl-[acyl-carrier-protein] synthase I: fabB; 3-oxoacyl-[acyl-carrier-protein] synthase II: fabF.
* 3-Oxostearoyl-[acp] <=> (3R)-3-Hydroxyoctadecanoyl-[acyl-carrier protein]. 3-Oxostearoyl-[acp] + NADPH + H+ <=> (3R)-3-Hydroxyoctadecanoyl-[acyl-carrier protein] + NADP+ (R07763, EC 1.1.1.100). Catalysed by 3-oxoacyl-[acyl-carrier protein] reductase: h16_A0743, h16_A0849, h16_A0931, h16_A1287, h16_A2473, fabG, h16_A3164, h16_B0101, h16_B0361, h16_B0385, h16_B1834, h16_B2510.
* (3R)-3-Hydroxyoctadecanoyl-[acyl-carrier protein] <=> (2E)-Octadecenoyl-[acp]. (3R)-3-Hydroxyoctadecanoyl-[acyl-carrier protein] <=> (2E)-Octadecenoyl-[acp] + H2O (R07764, EC 2.3.1.-, 4.2.1.-). Catalysed by 3-hydroxyacyl-[acyl-carrier-protein] dehydratase: h16_A2044.
* (2E)-Octadecenoyl-[acp] <=> Octadecanoyl-[acyl-carrier protein]. (2E)-Octadecenoyl-[acp] + NADH + H+ <=> Octadecanoyl-[acyl-carrier protein] + NAD+ (R07765, EC 1.3.1.9). Catalysed by enoyl-[acyl-carrier protein] reductase I: fabI1, fabI2.
* Retinol <=> Retinal. Retinol + NAD+ <=> Retinal + NADH + H+ (R02124, EC 1.1.1.1). Catalysed by S-(hydroxymethyl)glutathione dehydrogenase / alcohol dehydrogenase: adhC (H16_B1195), h16_B1745 (H16_B1745), h16_B2470 (H16_B2470); alcohol dehydrogenase, propanol-preferring: adhP (H16_B1433), PHG229.
* CoA <=> Acyl-carrier protein. CoA + Apo-[acyl-carrier protein] <=> Adenosine 3',5'-bisphosphate + Acyl-carrier protein (R01625, EC 2.7.8.7, 2.7.8.-). Catalysed by holo-[acyl-carrier protein] synthase: acpS (H16_A2551); 4'-phosphopantetheinyl transferase: h16_B1691 (H16_B1691).
* Acetyl-CoA <=> Malonyl-CoA. Malonyl-CoA <=> Acetyl-CoA + CO2 (R00233, EC 4.1.1.9). Catalysed by malonyl-CoA decarboxylase: mcd (H16_A2981).
* Acetoacetyl-CoA <=> Acetoacetate. Succinyl-CoA + Acetoacetate <=> Succinate + Acetoacetyl-CoA (R00410, EC 2.8.3.5). Catalysed by 3-oxoacid CoA-transferase subunit A: h16_A1331 (H16_A1331); 3-oxoacid CoA-transferase subunit B: h16_A1332 (H16_A1332).
* Acetoacetyl-CoA <=> Acetoacetate. ATP + Acetoacetate + CoA <=> AMP + Diphosphate + Acetoacetyl-CoA (R01357, EC 6.2.1.16). Catalysed by acetoacetyl-CoA synthetase: h16_A2860 (H16_A2860).
* Acetoacetyl-CoA <=> (S)-3-Hydroxybutanoyl-CoA. (S)-3-Hydroxybutanoyl-CoA + NADP+ <=> Acetoacetyl-CoA + NADPH + H+ (R01976, EC 1.1.1.157). Catalysed by 3-hydroxybutyryl-CoA dehydrogenase: paaH1, paaH2, h16_B1652.
* (R)-3-Hydroxybutanoyl-CoA <=> Poly-beta-hydroxybutyrate. n (R)-3-Hydroxybutanoyl-CoA <=> Poly-beta-hydroxybutyrate + n CoA (R04254, EC 2.3.1.304). Catalysed by poly[(R)-3-hydroxyalkanoate] polymerase subunit PhaC: phaC1 (H16_A1437), phaC2 (H16_A2003).
* Poly-beta-hydroxybutyrate <=> (R)-3-((R)-3-Hydroxybutanoyloxy)butanoate. Poly-beta-hydroxybutyrate + H2O <=> Poly[(R)-3-hydroxybutanoate]x + (R)-3-((R)-3-Hydroxybutanoyloxy)butanoate (R05118, EC 3.1.1.75). Catalysed by poly(3-hydroxybutyrate) depolymerase: phaZ1 (H16_A1150), phaZ2 (H16_A2862), phaZ3 (H16_B0339), phaZ5 (H16_B1014), phaZ6 (H16_B2073).
* (R)-3-((R)-3-Hydroxybutanoyloxy)butanoate <=> (R)-3-Hydroxybutanoate. (R)-3-((R)-3-Hydroxybutanoyloxy)butanoate + H2O <=> 2 (R)-3-Hydroxybutanoate (R00048, EC 3.1.1.22). Catalysed by hydroxybutyrate-dimer hydrolase: phaY1 (H16_A2251).
* 3-Oxopropanoate <=> beta-Alanine. L-Alanine + 3-Oxopropanoate <=> Pyruvate + beta-Alanine (R00907, EC 2.6.1.18). Catalysed by beta-alanine--pyruvate transaminase: aptA (H16_A0272).
* 3-Oxopropanoate <=> beta-Alanine. beta-Alanine + 2-Oxoglutarate <=> 3-Oxopropanoate + L-Glutamate (R00908, EC 2.6.1.19). Catalysed by 4-aminobutyrate aminotransferase: gabT.
* Propanoyl-CoA <=> Propanoyl phosphate. Propanoyl-CoA + Orthophosphate <=> Propanoyl phosphate + CoA (R00921, EC 2.3.1.8). Catalysed by phosphate acetyltransferase: pta1, pta2.
* Methylmalonate <=> (R)-Methylmalonyl-CoA. Methylmalonate + CoA + ATP <=> (R)-Methylmalonyl-CoA + AMP + Diphosphate (R03383, EC 6.2.1.-). Catalysed by malonyl-CoA/methylmalonyl-CoA synthetase: h16_A2978 (H16_A2978).
* Propanoyl-CoA <=> 2-Methylacetoacetyl-CoA. Propanoyl-CoA + Acetyl-CoA <=> CoA + 2-Methylacetoacetyl-CoA (R00927, EC 2.3.1.16). Catalysed by acetyl-CoA acyltransferase: h16_A1528, h16_A1887, h16_B0662, h16_B0668, h16_B0759, h16_A0462, h16_A1290.
* Propanoyl-CoA <=> Enzyme N6-(S-propyldihydrolipoyl)lysine. Propanoyl-CoA + Enzyme N6-(dihydrolipoyl)lysine <=> CoA + Enzyme N6-(S-propyldihydrolipoyl)lysine (R10998, EC 2.3.1.168). Catalysed by 2-oxoisovalerate dehydrogenase E2 component (dihydrolipoyl transacylase): bkdB.
* 2-Chloro-3-oxoadipate <=> 2,5-Dichloro-4-oxohex-2-enedioate. 2,5-Dichloro-4-oxohex-2-enedioate + 2 NADH + 2 H+ <=> 2-Chloro-3-oxoadipate + Hydrochloric acid + 2 NAD+ (R06848, EC 1.3.1.32). Catalysed by maleylacetate reductase: h16_A1786 (H16_A1786), pcpE (H16_B0970).
* 2,5-Dichloro-4-oxohex-2-enedioate <=> 2,5-Dichloro-carboxymethylenebut-2-en-4-olide. 2,5-Dichloro-carboxymethylenebut-2-en-4-olide + H2O <=> 2,5-Dichloro-4-oxohex-2-enedioate (R06835, EC 3.1.1.45). Catalysed by carboxymethylenebutenolidase: h16_A2215 (H16_A2215), h16_A2739 (H16_A2739), h16_A3488 (H16_A3488), h16_B0175 (H16_B0175).
* L-Glutamate <=> L-Glutamine. L-Glutamine + H2O <=> L-Glutamate + Ammonia (R00256, EC 3.5.1.38, 6.3.5.5). Catalysed by carbamoyl-phosphate synthase large subunit: carB1, carB2; carbamoyl-phosphate synthase small subunit: carA; glutamin-(asparagin-)ase: ansA (H16_A1910).
* L-Glutamate <=> D-Glutamate (R00260, EC 5.1.1.3). Catalysed by glutamate racemase: murI (H16_A2529).
* 2-Oxoglutarate <=> L-Glutamate. 2 L-Glutamate + NADP+ <=> L-Glutamine + 2-Oxoglutarate + NADPH + H+ (R00114, EC 1.4.1.13). Catalysed by glutamate synthase (NADPH) large chain: gltB1; glutamate synthase (NADPH) small chain: gltD.
* L-Glutamate <=> (S)-1-Pyrroline-5-carboxylate. (S)-1-Pyrroline-5-carboxylate + NAD+ + 2 H2O <=> L-Glutamate + NADH + H+ (R00707, EC 1.2.1.88). Catalysed by RHH-type transcriptional regulator, proline utilization regulon repressor / proline dehydrogenase / delta 1-pyrroline-5-carboxylate dehydrogenase: putA.
* 2-Oxoglutarate <=> L-Glutamate. L-Glutamate + NAD+ + H2O <=> 2-Oxoglutarate + Ammonia + NADH + H+ (R00243, EC 1.4.1.2, 1.4.1.3). Catalysed by glutamate dehydrogenase (NAD(P)+): gdhA1; glutamate dehydrogenase: gudB (H16_A1356).
* Glyoxylate <=> 2-Hydroxy-3-oxopropanoate. 2 Glyoxylate <=> 2-Hydroxy-3-oxopropanoate + CO2 (R00013, EC 4.1.1.47). Catalysed by tartronate-semialdehyde synthase: h16_A3598 (H16_A3598).
* Glyoxylate <=> Glycolate. Glycolate + NADP+ <=> Glyoxylate + NADPH + H+ (R00465, EC 1.1.1.79). Catalysed by glyoxylate/hydroxypyruvate/2-ketogluconate reductase: h16_A2586; glyoxylate/hydroxypyruvate reductase: h16_A0185, serA3, serA5.
* L-erythro-4-Hydroxyglutamate <=> L-1-Pyrroline-3-hydroxy-5-carboxylate. L-1-Pyrroline-3-hydroxy-5-carboxylate + NAD+ + 2 H2O <=> L-erythro-4-Hydroxyglutamate + NADH + H+ (R04444, EC 1.2.1.88). Catalysed by RHH-type transcriptional regulator, proline utilization regulon repressor / proline dehydrogenase / delta 1-pyrroline-5-carboxylate dehydrogenase: putA.
* L-erythro-4-Hydroxyglutamate <=> L-1-Pyrroline-3-hydroxy-5-carboxylate. L-1-Pyrroline-3-hydroxy-5-carboxylate + NADP+ + 2 H2O <=> L-erythro-4-Hydroxyglutamate + NADPH + H+ (R04445, EC 1.2.1.88). Catalysed by RHH-type transcriptional regulator, proline utilization regulon repressor / proline dehydrogenase / delta 1-pyrroline-5-carboxylate dehydrogenase: putA.
* L-erythro-4-Hydroxyglutamate <=> L-4-Hydroxyglutamate semialdehyde. L-erythro-4-Hydroxyglutamate + NADH + H+ <=> L-4-Hydroxyglutamate semialdehyde + NAD+ + H2O (R05051, EC 1.2.1.88). Catalysed by RHH-type transcriptional regulator, proline utilization regulon repressor / proline dehydrogenase / delta 1-pyrroline-5-carboxylate dehydrogenase: putA.
* (4R)-4-Hydroxy-2-oxoglutarate <=> L-erythro-4-Hydroxyglutamate. D-Aspartate + (4R)-4-Hydroxy-2-oxoglutarate <=> Oxaloacetate + L-erythro-4-Hydroxyglutamate (R05053, EC 2.6.1.21). Catalysed by D-alanine transaminase: dat (H16_A2521).
* Glyoxylate <=> Glycolate. Glycolate + Acceptor <=> Glyoxylate + Reduced acceptor (R00476, EC 1.1.99.14). Catalysed by glycolate dehydrogenase FAD-linked subunit: glcD1; glycolate dehydrogenase FAD-binding subunit: glcE; glycolate dehydrogenase iron-sulfur subunit: glcF.
* L-Serine + Glyoxylate <=> Glycine + Hydroxypyruvate. L-Serine + Pyruvate <=> Hydroxypyruvate + L-Alanine (R00585, EC 2.6.1.51). Catalysed by alanine-glyoxylate transaminase / serine-glyoxylate transaminase / serine-pyruvate transaminase: h16_B1170.
* Hydroxypyruvate <=> 2-Hydroxy-3-oxopropanoate (R01394, EC 5.3.1.22). Catalysed by hydroxypyruvate isomerase: hyi2 (H16_A3599).
* Glycine <=> L-2-Amino-3-oxobutanoic acid. Acetyl-CoA + Glycine <=> CoA + L-2-Amino-3-oxobutanoic acid (R00371, EC 2.3.1.29). Catalysed by glycine C-acetyltransferase: kbl (H16_B0819).
* Glycine <=> L-Threonine. L-Threonine <=> Glycine + Acetaldehyde (R00751, EC 4.1.2.48). Catalysed by threonine aldolase: ltaA (H16_A2762).
* Ammonia <=> Hydroxylamine. Ammonia + NAD+ + H2O <=> Hydroxylamine + NADH + H+ (R00143, EC 1.7.99.1). Catalysed by nitrite reductase (NO-forming) / hydroxylamine reductase: nirS.
* alpha-Aminopropiononitrile <=> Alanine. alpha-Aminopropiononitrile + 2 H2O <=> Alanine + Ammonia (R03542, EC 3.5.5.1). Catalysed by nitrilase: h16_A1956 (H16_A1956).
* gamma-Amino-gamma-cyanobutanoate <=> Glutamate. gamma-Amino-gamma-cyanobutanoate + 2 H2O <=> Glutamate + Ammonia (R01887, EC 3.5.5.1). Catalysed by nitrilase: h16_A1956.
* L-Aspartate <=> D-Aspartate (R00491, EC 5.1.1.13). Catalysed by aspartate racemase: racX (H16_B2421).
* Pyruvate <=> (S)-Lactate. (S)-Lactate + 2 Ferricytochrome c <=> Pyruvate + 2 Ferrocytochrome c + 2 H+ (R00196, EC 1.1.2.3). Catalysed by L-lactate dehydrogenase (cytochrome): lldA (H16_B0460), lldD (H16_B1817).
* Acetate <=> Acetyl-CoA. ATP + Acetate + CoA <=> ADP + Acetyl-CoA + Orthophosphate (R00229, EC 6.2.1.13). Catalysed by acetate---CoA ligase (ADP-forming): h16_B0358 (H16_B0358), pimA (H16_B0370), h16_B0404 (H16_B0404), h16_B0928 (H16_B0928).
* Acetate <=> Acetyl adenylate. ATP + Acetate <=> Diphosphate + Acetyl adenylate (R00316, EC 6.2.1.1). Catalysed by acetyl-CoA synthetase: h16_A1197, h16_A1616, acoE, h16_B0834, h16_B1102.
* Acetyl adenylate <=> Acetyl-CoA. Acetyl adenylate + CoA <=> AMP + Acetyl-CoA (R00236, EC 6.2.1.1). Catalysed by acetyl-CoA synthetase: h16_A1197, h16_A1616, acoE, h16_B0834, h16_B1102.
* Acetaldehyde <=> Acetate. Acetaldehyde + NAD+ + H2O <=> Acetate + NADH + H+ (R00710, EC 1.2.1.3). Catalysed by aldehyde dehydrogenase (NAD+): h16_A0745, h16_A1919, h16_B0421, h16_B0737, h16_B1534, h16_B1735, h16_B1751, h16_B1835; alcohol / (R,R)-butanediol / aldehyde dehydrogenase: adh (H16_A0757).
* Acetaldehyde <=> Acetate. Acetaldehyde + NADP+ + H2O <=> Acetate + NADPH + H+ (R00711, EC 1.2.1.-). Catalysed by aldehyde dehydrogenase: exaC (H16_B1960).
* Phosphonoacetaldehyde <=> Phosphonoacetate. Phosphonoacetaldehyde + NAD+ + H2O <=> Phosphonoacetate + NADH + H+ (R04251, EC 1.2.1.-). Catalysed by phosphonoacetaldehyde dehydrogenase: h16_B0833 (H16_B0833), h16_B1947 (H16_B1947).
* Phosphonoacetate <=> Acetate. Phosphonoacetate + H2O <=> Acetate + Orthophosphate (R00318, EC 3.11.1.2). Catalysed by phosphonoacetate hydrolase: phnA (H16_B0836), h16_B1948 (H16_B1948).
* Methylphosphonate <=> alpha-D-Ribose 1-methylphosphonate 5-triphosphate. ATP + Methylphosphonate <=> alpha-D-Ribose 1-methylphosphonate 5-triphosphate + Adenine (R10185, EC 2.7.8.37). Catalysed by alpha-D-ribose 1-methylphosphonate 5-triphosphate synthase subunit PhnL: phnL (H16_B1283); alpha-D-ribose 1-methylphosphonate 5-triphosphate synthase subunit PhnI: phnI (H16_B1286); alpha-D-ribose 1-methylphosphonate 5-triphosphate synthase subunit PhnH: phnH1 (H16_B1287); alpha-D-ribose 1-methylphosphonate 5-triphosphate synthase subunit PhnG: phnG (H16_B1288).
* alpha-D-Ribose 1-methylphosphonate 5-triphosphate <=> alpha-D-Ribose 1-methylphosphonate 5-phosphate. alpha-D-Ribose 1-methylphosphonate 5-triphosphate + H2O <=> alpha-D-Ribose 1-methylphosphonate 5-phosphate + Diphosphate (R10186, EC 3.6.1.63). Catalysed by alpha-D-ribose 1-methylphosphonate 5-triphosphate diphosphatase: phnM (H16_B1282).
* alpha-D-Ribose 1-methylphosphonate 5-phosphate <=> alpha-D-Ribose 1,2-cyclic phosphate 5-phosphate. alpha-D-Ribose 1-methylphosphonate 5-phosphate + S-Adenosyl-L-methionine + Reduced acceptor <=> alpha-D-Ribose 1,2-cyclic phosphate 5-phosphate + Methane + L-Methionine + 5'-Deoxyadenosine + Acceptor (R10204, EC 4.7.1.1). Catalysed by alpha-D-ribose 1-methylphosphonate 5-phosphate C-P lyase: phnJ (H16_B1285).
* D-Ribose 1,5-bisphosphate <=> 5-Phospho-alpha-D-ribose 1-diphosphate. D-Ribose 1,5-bisphosphate + ATP <=> 5-Phospho-alpha-D-ribose 1-diphosphate + ADP (R06836, EC 2.7.4.23). Catalysed by ribose 1,5-bisphosphokinase: phnN (H16_B1291).
* (S)-Lactate <=> Lactoyl-CoA. Lactoyl-CoA + Propanoate <=> (S)-Lactate + Propanoyl-CoA (R01449, EC 2.8.3.1). Catalysed by propionate CoA-transferase: pct (H16_A2718).
* (R)-Lactate <=> Methylglyoxal. (R)-Lactate <=> Methylglyoxal + H2O (R09796, EC 4.2.1.130). Catalysed by D-lactate dehydratase / protein deglycase: h16_B1347 (H16_B1347).
* Pyruvate <=> (R)-Lactate. (R)-Lactate + 2 Ferricytochrome c <=> Pyruvate + 2 Ferrocytochrome c + 2 H+ (R00197, EC 1.1.2.4). Catalysed by D-lactate dehydrogenase (cytochrome): dld (H16_A3091).
* Acetyl phosphate <=> Acetate. Acetyl phosphate + H2O <=> Acetate + Orthophosphate (R00317, EC 3.6.1.7). Catalysed by acylphosphatase: acyP (H16_A3325).
* Pyruvate <=> Acetyl-CoA. Pyruvate + CoA + NAD+ <=> Acetyl-CoA + CO2 + NADH + H+ (R00209, EC 1.2.1.104). Catalysed by pyruvate dehydrogenase E1 component: pdhA1 (H16_A1374), pdhA2 (H16_A1753), aceE (H16_B1300); dihydrolipoyl dehydrogenase: pdhL, odhL, h16_B1098; pyruvate dehydrogenase E2 component (dihydrolipoyllysine-residue acetyltransferase): pdhB (H16_A1375), acoC (H16_B0146).
* Pyruvate <=> (S)-Lactate. (S)-Lactate + NAD+ <=> Pyruvate + NADH + H+ (R00703, EC 1.1.1.27). Catalysed by L-lactate dehydrogenase: ldh (H16_A0666).
* Pyruvate <=> (R)-Lactate. (R)-Lactate + NAD+ <=> Pyruvate + NADH + H+ (R00704, EC 1.1.1.28). Catalysed by D-lactate dehydrogenase: ldhA1 (H16_A1681), ldhA2 (H16_A1682).
* Pyruvate <=> L-Cysteine. L-Cysteine + H2O <=> Hydrogen sulfide + Pyruvate + Ammonia (R00782, EC 4.4.1.13). Catalysed by cysteine-S-conjugate beta-lyase: metC.
* L-Cystine <=> Thiocysteine. L-Cystine + H2O <=> Pyruvate + Ammonia + Thiocysteine (R02408, EC 4.4.1.13). Catalysed by cysteine-S-conjugate beta-lyase: metC.
* Pyruvate <=> D-Alanine. D-Alanine + 2-Oxoglutarate <=> Pyruvate + D-Glutamate (R01148, EC 2.6.1.21). Catalysed by D-alanine transaminase: dat.
* D-Alanine <=> D-Alanyl-D-alanine. ATP + 2 D-Alanine <=> ADP + Orthophosphate + D-Alanyl-D-alanine (R01150, EC 6.3.2.4). Catalysed by D-alanine-D-alanine ligase: ddlB (H16_A3271).
* Pyruvate <=> D-Alanine. D-Amino acid + Pyruvate <=> 2-Oxo acid + D-Alanine (R01344, EC 2.6.1.21). Catalysed by D-alanine transaminase: dat.
* Pyruvate <=> Mercaptopyruvate. Mercaptopyruvate + Thioredoxin <=> Hydrogen sulfide + Pyruvate + Thioredoxin disulfide (R03105, EC 2.8.1.2). Catalysed by thiosulfate/3-mercaptopyruvate sulfurtransferase: sseA (H16_A2737).
* 3-Sulfino-L-alanine <=> Sulfur dioxide. 3-Sulfino-L-alanine <=> L-Alanine + Sulfur dioxide (R00863, EC 4.1.1.12). Catalysed by aspartate 4-decarboxylase: asdA (H16_A3009).
* L-Cysteine + [Enzyme]-cysteine <=> [Enzyme]-S-sulfanylcysteine. [Enzyme]-cysteine + L-Cysteine <=> [Enzyme]-S-sulfanylcysteine + L-Alanine (R07460, EC 2.8.1.7). Catalysed by cysteine desulfurase: iscS (H16_A1158), h16_B0494 (H16_B0494).
* Sulfoacetaldehyde <=> Acetyl phosphate. Sulfoacetaldehyde + Orthophosphate <=> Acetyl phosphate + Sulfite (R05651, EC 2.3.3.15). Catalysed by sulfoacetaldehyde acetyltransferase: xsc (H16_B1870).
* Taurine <=> Sulfoacetaldehyde. Taurine + H2O + 2 Ferricytochrome c <=> Sulfoacetaldehyde + Ammonia + 2 Ferrocytochrome c + 2 H+ (R01685, EC 1.4.2.-). Catalysed by taurine dehydrogenase small subunit: h16_B1892 (H16_B1892); taurine dehydrogenase large subunit: dadA7 (H16_B1893).
* Phosphoenolpyruvate <=> Pyruvate. Nucleoside triphosphate + Pyruvate <=> NDP + Phosphoenolpyruvate (R02320, EC 2.7.1.40). Catalysed by pyruvate kinase: pyk1, pyk2, pyk3.
* Oxaloacetate <=> L-Aspartate. L-Aspartate + H2O + Oxygen <=> Oxaloacetate + Ammonia + Hydrogen peroxide (R00357, EC 1.4.3.16). Catalysed by L-aspartate oxidase: nadB.
* Glyoxylate <=> Glycolate. Glycolate + NAD+ <=> Glyoxylate + NADH + H+ (R00717, EC 1.1.1.29). Catalysed by glycerate dehydrogenase: hprA.
* 2-Oxoglutarate <=> Succinyl-CoA. 2-Oxoglutarate + CoA + NAD+ <=> Succinyl-CoA + CO2 + NADH + H+ (R08549, EC 1.2.1.105). Catalysed by 2-oxoglutarate dehydrogenase E1 component: odhA; dihydrolipoyl dehydrogenase: pdhL, odhL, h16_B1098; 2-oxoglutarate dehydrogenase E2 component (dihydrolipoamide succinyltransferase): odhB.
* D-Glutamate <=> D-Glutamine. D-Glutamine + H2O <=> D-Glutamate + Ammonia (R01579, EC 3.5.1.38). Catalysed by glutamin-(asparagin-)ase: ansA.
* (3S)-Citramalyl-CoA <=> (S)-2-Methylmalate. Succinyl-CoA + (S)-2-Methylmalate <=> Succinate + (3S)-Citramalyl-CoA (R03154, EC 2.8.3.22). Catalysed by itaconate CoA-transferase: h16_A2423 (H16_A2423), h16_A3377 (H16_A3377), h16_B0682 (H16_B0682), h16_B2114 (H16_B2114).
* trans,trans-Farnesyl diphosphate <=> Squalene. 2 trans,trans-Farnesyl diphosphate + NADPH + H+ <=> Squalene + 2 Diphosphate + NADP+ (R06223, EC 2.5.1.21). Catalysed by farnesyl-diphosphate farnesyltransferase: h16_B0208.
* Succinate semialdehyde <=> 2,4-Dihydroxyhept-2-enedioate. Succinate semialdehyde + Pyruvate <=> 2,4-Dihydroxyhept-2-enedioate (R01647, EC 4.1.2.52). Catalysed by 4-hydroxy-2-oxoheptanedioate aldolase: hpaI1 (H16_A0615), hpaI2 (H16_B1180), PHG120.
* 4-Hydroxybutanoic acid <=> Succinate semialdehyde. 4-Hydroxybutanoic acid + NAD+ <=> Succinate semialdehyde + NADH + H+ (R01644, EC 1.1.1.61). Catalysed by 4-hydroxybutyrate dehydrogenase: gbd (H16_A1553).
* 2-Hydroxy-6-oxoocta-2,4,7-trienoate <=> 3-Vinylcatechol. 3-Vinylcatechol + Oxygen <=> 2-Hydroxy-6-oxoocta-2,4,7-trienoate (R05404, EC 1.13.11.2). Catalysed by catechol 2,3-dioxygenase: h16_B0546.
* 2-Methylpropanoyl-CoA <=> 2-Methylprop-2-enoyl-CoA. 2-Methylpropanoyl-CoA + Acceptor <=> 2-Methylprop-2-enoyl-CoA + Reduced acceptor (R02661, EC 1.3.8.1, 1.3.8.7). Catalysed by butyryl-CoA dehydrogenase: h16_A0172, h16_B0752, h16_B0850; acyl-CoA dehydrogenase: h16_A0101, h16_A1091, abmD, h16_A2596, h16_B0014, h16_B0683, h16_B0703, h16_B0721, h16_B0722, h16_B0913, h16_B1367, h16_B1826, h16_B2157, PHG222.
* 2-Methylprop-2-enoyl-CoA <=> (S)-3-Hydroxyisobutyryl-CoA. 2-Methylprop-2-enoyl-CoA + H2O <=> (S)-3-Hydroxyisobutyryl-CoA (R04224, EC 4.2.1.17). Catalysed by enoyl-CoA hydratase: H16_A1889, h16_A3307.
* (S)-3-Hydroxyisobutyrate <=> (S)-Methylmalonate semialdehyde. (S)-3-Hydroxyisobutyrate + NAD+ <=> (S)-Methylmalonate semialdehyde + NADH + H+ (R05066, EC 1.1.1.31). Catalysed by 3-hydroxyisobutyrate dehydrogenase: h16_A1239 (H16_A1239), h16_B1190 (H16_B1190), h16_B1657 (H16_B1657), h16_B1750 (H16_B1750).
* (S)-Methylmalonate semialdehyde <=> Propanoyl-CoA. (S)-Methylmalonate semialdehyde + CoA + NAD+ <=> Propanoyl-CoA + CO2 + NADH + H+ (R00935, EC 1.2.1.27). Catalysed by malonate-semialdehyde dehydrogenase (acetylating) / methylmalonate-semialdehyde dehydrogenase: mmsA1, mmsA2, mmsA3.
* (S)-Methylmalonate semialdehyde <=> Methylmalonate. (S)-Methylmalonate semialdehyde + NAD+ + H2O <=> Methylmalonate + NADH + H+ (R03869, EC 1.2.1.3). Catalysed by aldehyde dehydrogenase (NAD+): h16_A0745, h16_A1919, h16_B0421, h16_B0737, h16_B1534, h16_B1735, h16_B1751, h16_B1835.
* (S)-Methylmalonate semialdehyde <=> L-3-Aminoisobutanoate. L-Alanine + (S)-Methylmalonate semialdehyde <=> Pyruvate + L-3-Aminoisobutanoate (R04187, EC 2.6.1.18). Catalysed by beta-alanine--pyruvate transaminase: aptA.
* 2-Methylpropanoyl-CoA <=> [Dihydrolipoyllysine-residue (2-methylpropanoyl)transferase] S-(2-methylpropanoyl)dihydrolipoyllysine. 2-Methylpropanoyl-CoA + Enzyme N6-(dihydrolipoyl)lysine <=> CoA + [Dihydrolipoyllysine-residue (2-methylpropanoyl)transferase] S-(2-methylpropanoyl)dihydrolipoyllysine (R02662, EC 2.3.1.168). Catalysed by 2-oxoisovalerate dehydrogenase E2 component (dihydrolipoyl transacylase): bkdB.
* Phosphatidylcholine <=> Phosphatidate. Phosphatidylcholine + H2O <=> Phosphatidate + Choline (R01310, EC 3.1.4.4). Catalysed by phospholipase D1/2: h16_B0932 (H16_B0932).
* D-Phenylalanine <=> Phenylpyruvate. D-Phenylalanine + H2O + Quinone <=> Phenylpyruvate + Ammonia + Hydroquinone (R01374, EC 1.4.5.1). Catalysed by D-amino-acid dehydrogenase: dadA2 (H16_A0770), dadA1 (H16_A0817), dadA5 (H16_A1505), dadA6 (H16_B0508).
* Phenylpyruvate <=> 2-Hydroxyphenylacetate. Phenylpyruvate + Oxygen <=> 2-Hydroxyphenylacetate + CO2 (R01372, EC 1.13.11.27). Catalysed by 4-hydroxyphenylpyruvate dioxygenase: hpd.
* D-Phenylalanine <=> Phenylpyruvate. D-Phenylalanine + 2-Oxoglutarate <=> Phenylpyruvate + D-Glutamate (R01582, EC 2.6.1.21). Catalysed by D-alanine transaminase: dat.
* 2-Phenylacetamide <=> Phenylacetic acid. 2-Phenylacetamide + H2O <=> Phenylacetic acid + Ammonia (R02540, EC 3.5.1.4). Catalysed by amidase: h16_A1469 (H16_A1469), h16_A1732 (H16_A1732), h16_A3386 (H16_A3386), h16_B1172 (H16_B1172), h16_B1874 (H16_B1874), h16_B2307 (H16_B2307).
* Phenylacetic acid <=> Phenylacetaldehyde. Phenylacetaldehyde + NAD+ + H2O <=> Phenylacetic acid + NADH + H+ (R02536, EC 1.2.1.39). Catalysed by phenylacetaldehyde dehydrogenase: feaB (H16_B1939).
* Benzene-1,2,4-triol <=> 2-Maleylacetate. Benzene-1,2,4-triol + Oxygen <=> 2-Maleylacetate (R03891, EC 1.13.11.37). Catalysed by hydroxyquinol 1,2-dioxygenase: pcpA (H16_B0968).
* Benzene-1,2,4-triol <=> 3-Hydroxy-cis,cis-muconate. Benzene-1,2,4-triol + Oxygen <=> 3-Hydroxy-cis,cis-muconate (R04061, EC 1.13.11.37). Catalysed by hydroxyquinol 1,2-dioxygenase: pcpA.
* 2,5-Dihydroxybenzoate <=> Maleylpyruvate. 2,5-Dihydroxybenzoate + Oxygen <=> Maleylpyruvate (R02656, EC 1.13.11.4). Catalysed by gentisate 1,2-dioxygenase: h16_B0873 (H16_B0873).
* 3-Fumarylpyruvate <=> Fumarate + Pyruvate. 3-Fumarylpyruvate + H2O <=> Fumarate + Pyruvate (R01085, EC 3.7.1.20). Catalysed by fumarylpyruvate hydrolase: h16_A0361 (H16_A0361), h16_B0428 (H16_B0428), h16_B0874 (H16_B0874).
* L-Phenylalanine <=> 2-Phenylacetamide. L-Phenylalanine + Oxygen <=> 2-Phenylacetamide + CO2 (R00698, EC 1.11.1.21). Catalysed by catalase-peroxidase: katG (H16_A2777).
* L-Phenylalanine <=> L-Tyrosine. Tetrahydrobiopterin + L-Phenylalanine + Oxygen <=> Dihydrobiopterin + L-Tyrosine + H2O (R01795, EC 1.14.16.1). Catalysed by phenylalanine-4-hydroxylase: phhA (H16_A3678).
* 4-Hydroxyphenylacetaldehyde <=> 4-Hydroxyphenylacetate. 4-Hydroxyphenylacetaldehyde + NAD+ + H2O <=> 4-Hydroxyphenylacetate + NADH + H+ (R02695, EC 1.2.1.39). Catalysed by phenylacetaldehyde dehydrogenase: feaB.
* 4-Hydroxyphenylacetate <=> 3,4-Dihydroxyphenylacetate. 4-Hydroxyphenylacetate + Oxygen + NADH + H+ <=> 3,4-Dihydroxyphenylacetate + NAD+ + H2O (R02698, EC 1.14.14.9). Catalysed by 4-hydroxyphenylacetate 3-monooxygenase: h16_B0496 (H16_B0496).
* Ferulate <=> Feruloyl-CoA. Ferulate + CoA + ATP <=> Feruloyl-CoA + Products of ATP breakdown (R05744, EC 6.2.1.34). Catalysed by trans-feruloyl-CoA synthase: h16_A2252 (H16_A2252).
* 4-Coumaryl alcohol <=> p-Hydroxyphenyl lignin (R04007, EC 1.11.1.21). Catalysed by catalase-peroxidase: katG.
* Coniferyl alcohol <=> Guaiacyl lignin (R02596, EC 1.11.1.21). Catalysed by catalase-peroxidase: katG.
* Sinapyl alcohol <=> Syringyl lignin (R03919, EC 1.11.1.21). Catalysed by catalase-peroxidase: katG.
* Itaconate <=> Itaconyl-CoA. ATP + Itaconate + CoA <=> ADP + Orthophosphate + Itaconyl-CoA (R02404, EC 6.2.1.5). Catalysed by succinyl-CoA synthetase alpha subunit: sucD; succinyl-CoA synthetase beta subunit: sucC.
* Itaconate <=> Itaconyl-CoA. Succinyl-CoA + Itaconate <=> Succinate + Itaconyl-CoA (R02407, EC 2.8.3.-). Catalysed by itaconate CoA-transferase: h16_A2423, h16_A3377, h16_B0682, h16_B2114.
* Glycerone phosphate <=> Methylglyoxal. Glycerone phosphate <=> Methylglyoxal + Orthophosphate (R01016, EC 4.2.3.3). Catalysed by methylglyoxal synthase: mgsA (H16_A0932).
* GTP <=> Guanosine 3'-diphosphate 5'-triphosphate. ATP + GTP <=> AMP + Guanosine 3'-diphosphate 5'-triphosphate (R00429, EC 2.7.6.5). Catalysed by GTP pyrophosphokinase: spoT2 (H16_A1337); GTP diphosphokinase / guanosine-3',5'-bis(diphosphate) 3'-diphosphatase: spoT1 (H16_A0955).
* Guanosine 3'-diphosphate 5'-triphosphate <=> Guanosine 3',5'-bis(diphosphate). Guanosine 3'-diphosphate 5'-triphosphate + H2O <=> Guanosine 3',5'-bis(diphosphate) + Orthophosphate (R03409, EC 3.6.1.11, 3.6.1.40). Catalysed by exopolyphosphatase / guanosine-5'-triphosphate,3'-diphosphate pyrophosphatase: ppx (H16_A2436).
* Guanosine 3',5'-bis(diphosphate) <=> GDP. Guanosine 3',5'-bis(diphosphate) + H2O <=> GDP + Diphosphate (R00336, EC 3.1.7.2). Catalysed by GTP diphosphokinase / guanosine-3',5'-bis(diphosphate) 3'-diphosphatase: spoT1.
* GDP <=> GTP. GTP + Pyruvate <=> GDP + Phosphoenolpyruvate (R00430, EC 2.7.1.40). Catalysed by pyruvate kinase: pyk1, pyk2, pyk3.
* GTP <=> 3',5'-Cyclic GMP. GTP <=> 3',5'-Cyclic GMP + Diphosphate (R00434, EC 4.6.1.1). Catalysed by adenylate cyclase: cycR1 (H16_A0827), h16_A1809 (H16_A1809), cycR2 (H16_B0376), cyaA (H16_B1380), tutC (PHG383).
* Guanine <=> GMP. GMP + Diphosphate <=> Guanine + 5-Phospho-alpha-D-ribose 1-diphosphate (R01229, EC 2.4.2.8). Catalysed by hypoxanthine phosphoribosyltransferase: hprT (H16_A3242).
* Xanthine <=> Xanthosine 5'-phosphate. Xanthosine 5'-phosphate + Diphosphate <=> Xanthine + 5-Phospho-alpha-D-ribose 1-diphosphate (R02142, EC 2.4.2.8). Catalysed by hypoxanthine phosphoribosyltransferase: hprT.
* Xanthosine 5'-phosphate <=> Xanthosine. Xanthosine 5'-phosphate + H2O <=> Xanthosine + Orthophosphate (R02719, EC 3.1.3.5). Catalysed by 5'/3'-nucleotidase: surE, h16_B0594.
* Xanthosine <=> Xanthine. Xanthosine + Orthophosphate <=> Xanthine + alpha-D-Ribose 1-phosphate (R02297, EC 2.4.2.1). Catalysed by purine/pyrimidine-nucleoside phosphorylase: h16_A3062.
* dGTP <=> dGMP. dGTP + H2O <=> dGMP + Diphosphate (R01855, EC 3.6.1.-). Catalysed by XTP/dITP diphosphohydrolase: h16_A0948 (H16_A0948).
* dGTP <=> Deoxyguanosine. dGTP + H2O <=> Deoxyguanosine + Triphosphate (R01856, EC 3.1.5.1). Catalysed by dGTPase: dgt (H16_A3433).
